Phenylalanine metabolism in an organism or community that the file does not name
Subsystem of 1496.3127.PATRIC.KEGGprot.bhi (csbl/cdifficile_diet_interactions), a genome-scale metabolic model of an organism or community that the file does not name. It holds 15 reactions and 35 genes.
The model file names no subsystems; reactions are grouped by the subsystem or pathway that their identifiers have in BiGG, VMH, KEGG or MetaCyc, so a group may be only a fragment of its pathway.
Identifiers like pdc:CDIF630_03092 are KEGG genes, often of other species, which seem to stand in for this genome's matching genes.

1. Phenylalanine Transaminase (rxn38254_c), EC 2.6.1.1, 2.6.1.5, 2.6.1.57
   Phenylpyruvate + L-Glutamate <=> L-Phenylalanine + 2-Oxoglutarate  (cytosol)
   Genes: pdc:CDIF630_03092 or cdc:CD196_2223 or cdc:CD196_2064 or mdv:C5Q96_00430 or cdf:CD630_13390 or cdf:CD630_15490 or cdf:CD630_01070 or tep:TepRe1_2041

2. L-Phenylalanine:oxygen 2-oxidoreductase (decarboxylating) (rxn00489_c), EC 1.11.1.21, 1.11.1.7, 1.13.12.9
   O2 + L-Phenylalanine => 2-Phenylacetamide + H2O + CO2  (cytosol)

3. 2-phenylacetamide amidohydrolase (rxn32389_c), EC 3.5.1.4
   2-Phenylacetamide + H2O + H+ <=> PACT + NH3  (cytosol)
   Genes: fbt:D770_25305 or lagg:B0E33_10030

4. Phenylacetate-Coa Ligase (rxn30045_c), EC 6.2.1.30
   ATP + CoA + PACT => Phenylacetyl-CoA + PPi + AMP + 2 H+  (cytosol)
   Genes: dalk:DSCA_28400 or dwd:DSCW_47150 or dba:Dbac_1405

5. Acetaldehyde Dehydrogenase (Acetylating) (rxn32711_c), EC 1.2.1.10
   Acetaldehyde + NAD + CoA <=> NADH + Acetyl-CoA + H+  (cytosol)
   Genes: cdc:CD196_1792 or cdc:CD196_2753 or cdc:CD196_0353

6. 3-oxo-5,6-dehydrosuberyl-CoA thiolase (rxn38535_c), EC 2.3.1.16
   (5Z)-7-carboxy-3-oxohept-5-enoyl-CoA + CoA <=> 5-Carboxy-2-pentenoyl-CoA + Acetyl-CoA  (cytosol)
   Genes: nfa:NFA_41970

7. Succinyl-CoA:acetyl-CoA C-acyltransferase (rxn00598_c), EC 2.3.1.-, 2.3.1.16, 2.3.1.174
   Acetyl-CoA + Succinyl-CoA <=> 3-Oxoadipyl-CoA + CoA  (cytosol)

8. 3-Hydroxyadipyl-Coa Dehydrogenase (rxn37809_c), EC 1.1.1.157, 1.1.1.35
   (3S)-3-Hydroxyadipyl-CoA + NAD <=> 3-Oxoadipyl-CoA + NADH + H+  (cytosol)
   Genes: cdf:CD630_10580

9. Caffeoyl-CoA O-methyltransferase (rxn33688_c), EC 2.1.1.104
   Caffeoyl-CoA + S-Adenosyl-L-methionine <=> Feruloyl-CoA + S-Adenosyl-homocysteine + H+  (cytosol)
   Genes: bce:BC4378

10. Phenylpropanoate:NAD+ delta2-oxidoreductase (rxn01610_c), EC 1.3.1.31
   (E)-Cinnamate + NADH + H+ <=> Phenylpropanoate + NAD  (cytosol)
   Genes: twi:Thewi_0323 or tep:TepRe1_1798 or nth:Nther_1022

11. 3-phenylpropanoate,NADH:oxygen oxidoreductase (2,3-hydroxylating) (rxn04597_c), EC 1.14.12.19
   NADH + O2 + H+ + Phenylpropanoate => cis-3-(3-carboxyethyl)-3,5-cyclohexadiene-1,2-diol + NAD  (cytosol)
   Genes: mten:GWK48_09685

12. N-Benzoylglycine amidohydrolase (rxn01037_c), EC 3.5.1.32
   Hippurate + H2O <=> Glycine + Benzoate  (cytosol)
   Genes: ear:CCG31310 or ngl:RG1141_CH37520 or bage:BADSM9389_38660 or neo:CYG48_17335 or cjj:CJJ81176_1004 or bapi:BBC0122_000750 or sht:KO02_09355 or ngg:RG540_CH38170 or roy:G3A56_12125 or cpau:EHF44_05290 or rjg:CCGE525_33350

13. trans-Cinnamate,NADH:oxygen oxidoreductase (2,3-hydroxylating) (rxn04598_c), EC 1.14.12.19
   NADH + O2 + H+ + (E)-Cinnamate => cis-3-(3-Carboxyethenyl)-3,5-cyclohexadiene-1,2-diol + NAD  (cytosol)
   Genes: mten:GWK48_09685

14. 2-(1,2-Epoxy-1,2-Dihydrophenyl)Acetyl-Coa Isomerase (rxn16678_c), EC 5.3.3.18
   2-Oxepin-2(3H)-ylideneacetyl-CoA => 2-(1,2-Epoxy-1,2-dihydrophenyl)acetyl-CoA  (cytosol)
   Genes: nfa:NFA_41970

15. Phenylpyruvate Dioxygenase (rxn38314_c), EC 1.13.11.27
   O2 + Phenylpyruvate => 2-Hydroxyphenylacetate + CO2  (cytosol)
   Genes: eta:ETA_15010